One subsystem of AGORA2 Pseudoflavonifractor capillosus strain ATCC 29799, a genome-scale metabolic model of Pseudoflavonifractor capillosus strain ATCC 29799, version 2.01: 20 reactions and 12 genes.
Reactions are grouped by the subsystem they have in other AGORA2 strains.

1. dihydroxy-acid dehydratase (2,3-dihydroxy-3-methylbutanoate), EC 4.2.1.9
   (R)-2,3-Dihydroxy-3-methylbutanoate => 3-methyl-2-oxobutanoate + H2O  (cytoplasm)
   Genes: 411467.6.111.peg

2. 3-methyl-2-oxobutanoate synthase, EC 2.3.3.13, 4.1.3.12
   3-Carboxy-3-hydroxy-4-methylpentanoate + CoA + H+ <=> 3-methyl-2-oxobutanoate + Acetyl-CoA + H2O  (cytoplasm)
   Genes: 411467.6.2742.peg

3. Valine Transaminase, EC 2.6.1.42, 2.6.1.6
   2-Oxoglutarate + L-valine <=> 3-methyl-2-oxobutanoate + L-glutamate  (cytoplasm)
   Genes: 411467.6.2480_18.peg

4. Isoleucine Transaminase, EC 2.6.1.42
   2-Oxoglutarate + L-isoleucine <=> 3-methyl-2-oxopentanoate + L-glutamate  (cytoplasm)
   Genes: 411467.6.2480_18.peg

5. Leucine Transaminase, EC 2.6.1.42, 2.6.1.6, 2.6.1.67
   2-Oxoglutarate + L-leucine <=> 4-methyl-2-oxopentanoate + L-glutamate  (cytoplasm)
   Genes: 411467.6.2480_18.peg

6. (2R,3S)-3-methylmalate:NAD+ oxidoreductase
   D-erythro-3-Methylmalate + NAD+ => 2-Oxobutanoate + CO2 + NADH  (cytoplasm)
   Genes: 411467.6.1575.peg

7. (S)-2-Aceto-2-hydroxybutanoate pyruvate-lyase (carboxylating), EC 2.2.1.6
   2-Oxobutanoate + Hydroxy ethyl Thiamin diphosphate <=> (S)-2-Aceto-2-hydroxybutanoate + Thiamine diphosphate  (cytoplasm)
   Genes: 411467.6.116_7.peg or 411467.6.117_6.peg

8. (S)-2-Aceto-2-hydroxybutanoate isomerase, EC 1.1.1.86, 5.4.99.3
   (S)-2-Aceto-2-hydroxybutanoate <=> (R)-3-Hydroxy-3-methyl-2-oxopentanoate  (cytoplasm)
   Genes: 411467.6.peg.115

9. (R)-2,3-Dihydroxy-3-methylpentanoate:NADP+ oxidoreductase, EC 1.1.1.86
   (R)-2,3-Dihydroxy-3-methylpentanoate + NADP+ <=> (R)-3-Hydroxy-3-methyl-2-oxopentanoate + H+ + NADPH  (cytoplasm)
   Genes: 411467.6.peg.115

10. ketol-acid reductoisomerase (2-Acetolactate), EC 1.1.1.86
   (S)-2-Aceto-2-hydroxybutanoate + H+ + NADPH <=> (R)-2,3-Dihydroxy-3-methylpentanoate + NADP+  (cytoplasm)
   Genes: 411467.6.115.peg

11. Dihydroxy-acid dehydratase (2,3-dihydroxy-3-methylpentanoate), EC 4.2.1.9
   (R)-2,3-Dihydroxy-3-methylpentanoate => 3-methyl-2-oxopentanoate + H2O  (cytoplasm)
   Genes: 411467.6.111.peg

12. pyruvatethiamin diphosphate acetaldehydetransferase, EC 2.2.1.6
   H+ + Pyruvate + Thiamine diphosphate => CO2 + Hydroxy ethyl Thiamin diphosphate  (cytoplasm)
   Genes: 411467.6.peg.116 and 411467.6.peg.117

13. 2-Acetolactate pyruvate-lyase (carboxylating), EC 2.2.1.6
   (S)-2-Acetolactate + Thiamine diphosphate <=> Hydroxy ethyl Thiamin diphosphate + Pyruvate  (cytoplasm)
   Genes: 411467.6.116_7.peg or 411467.6.117_6.peg

14. 3-isopropylmalate dehydrogenase (EC 1.1.1.85)
   3-Carboxy-2-hydroxy-4-methylpentanoate + NAD+ <=> 3-Carboxy-4-methyl-2-oxopentanoate + H+ + NADH  (cytoplasm)
   Genes: 411467.6.1575.peg

15. 2-Oxo-4-methyl-3-carboxypentanoate decarboxylation, EC 1.1.1.85
   3-Carboxy-4-methyl-2-oxopentanoate + H+ => 4-methyl-2-oxopentanoate + CO2  (cytoplasm)

16. 3-isopropylmalate dehydratase, EC 4.2.1.33
   3-Carboxy-2-hydroxy-4-methylpentanoate <=> 2-Isopropylmaleate + H2O  (cytoplasm)
   Genes: 411467.6.1576_16.peg or 411467.6.1577_15.peg

17. 2-isopropylmalate hydratase, EC 4.2.1.33
   2-Isopropylmaleate + H2O <=> 3-Carboxy-3-hydroxy-4-methylpentanoate  (cytoplasm)
   Genes: 411467.6.1576_16.peg or 411467.6.1577_15.peg

18. ketol-acid reductoisomerase (2,3-dihydroxy-3-methylbutanoate), EC 1.1.1.86
   (R)-2,3-Dihydroxy-3-methylbutanoate + NADP+ <=> (S)-2-Acetolactate + H+ + NADPH  (cytoplasm)
   Genes: 411467.6.115.peg

19. (S)-2-Acetolactate isomerase, EC 5.4.99.3, 1.1.1.86
   (S)-2-Acetolactate <=> 2-Oxo-3-hydroxyisovalerate  (cytoplasm)
   Genes: 411467.6.115.peg

20. ketol-acid reductoisomerase (2,3-dihydroxy-3-methylbutanoate), EC 1.1.1.86
   (R)-2,3-Dihydroxy-3-methylbutanoate + NADP+ <=> 2-Oxo-3-hydroxyisovalerate + H+ + NADPH  (cytoplasm)
   Genes: 411467.6.115.peg

Genes: 411467.6.peg.115, 411467.6.2742.peg, 411467.6.116_7.peg, 411467.6.117_6.peg, 411467.6.peg.116, 411467.6.peg.117, 411467.6.115.peg, 411467.6.111.peg, 411467.6.2480_18.peg, 411467.6.1575.peg, 411467.6.1576_16.peg, 411467.6.1577_15.peg

Subsystem: Valine, leucine, and isoleucine metabolism